Gut microbiome atlas model msp_1444: One carbon pool by folate
Organism: Ruminococcaceae bacterium D5 (metagenomic species pangenome msp_1444)
7 reactions.
The model file names no subsystems; reactions are grouped by the subsystem or pathway that their identifiers have in BiGG, VMH, KEGG or MetaCyc, so a group may be only a fragment of its pathway.

reaction | equation | compartment | EC | gene rule | PMID
rxn00907: 5,10-methylenetetrahydrofolate:NADP+ oxidoreductase | NADP + 5-10-Methylenetetrahydrofolate <-> NADPH + 5-10-Methenyltetrahydrofolate | cytosol | 1.5.1.5 | - | -
rxn01211: 5,10-Methenyltetrahydrofolate 5-hydrolase(decyclizing) | H2O + 5-10-Methenyltetrahydrofolate <-> H+ + 10-Formyltetrahydrofolate | cytosol | 3.5.4.9, 6.3.4.3 | - | -
rxn03005 | H2O + 5-10-Methenyltetrahydrofolate + GAR -> 2 H+ + Tetrahydrofolate + N-Formyl-GAR | cytosol | 2.1.2.2 | - | -
rxn00690: Formate:tetrahydrofolate ligase (ADP-forming) | ATP + Formate + Tetrahydrofolate -> ADP + Phosphate + 10-Formyltetrahydrofolate | cytosol | 3.5.4.9, 6.3.4.3 | - | -
rxn14120: 5,6,7,8-Tetrahydrofolate:NAD+ oxidoreductase | 2 NAD + Tetrahydrofolate <-> 2 NADH + 2 H+ + Folate | cytosol | 1.5.1.3 | - | -
rxn02283: 5-Formyltetrahydrofolate:L-glutamate N-formiminotransferase | L-Glutamate + 5-Formyltetrahydrofolate -> H+ + Tetrahydrofolate + N-Formyl-L-glutamate | cytosol | 2.1.2.5 | - | -
rxn04954: 5-methyltetrahydrofolate:NAD+ oxidoreductase | NADH + H+ + 5-10-Methylenetetrahydrofolate -> NAD + 5-Methyltetrahydrofolate | cytosol | 1.5.1.20 | - | -